Path2Models BMID000000141798: Primary bile acid biosynthesis
Organism: Colwellia psychrerythraea (strain 34H / ATCC BAA-681)
3 reactions and 1 gene.
The model assigns no subsystems; reactions are grouped by the KEGG pathway of their KEGG reaction, so a group may be only a fragment of its pathway. Arrows are two-way because the pipeline did not curate directions.

1. 3alpha,7alpha,12alpha-trihydroxy-5beta-cholestan-26-oyl-CoA 25-epimerase (MNXR60899_i), EC 5.1.99.4
   (25R)-3alpha,7alpha,12alpha-trihydroxy-5beta-cholestan-26-oyl-CoA(4-) <-> (25S)-3α,7α,12α-trihydroxy-5β-cholestanoyl-CoA  (intracellular)
   Genes: MetaCyc_GI48_2722_MONOMER

2. 3alpha,7alpha-dihydroxy-5beta-cholestanoyl-CoA 25-epimerase (MNXR18350_i), EC 5.1.99.4
   (25R)-3alpha,7alpha-dihydroxy-5beta-cholestan-26-oyl-CoA(4-) <-> (25S)-3α,7α-dihydroxy-5β-cholestanoyl-CoA  (intracellular)
   Genes: MetaCyc_GI48_2722_MONOMER

3. Glycocholate amidohydrolase (MNXR5927_i), EC 3.5.1.24
   glycocholate + H2O <-> glycine + cholate  (intracellular)